SRR22360841_bin.2 (ParkinsonLab/Chicken_microbiome): L-cysteine biosynthesis III (from L-homocysteine)
Organism: an organism or community that the file does not name
6 reactions and 2 genes.

reaction | equation | compartment | EC | gene rule | PMID
L-cystathionine cysteine-lyase (deaminating; 2-oxobutanoate-forming) | H2O + Cystathionine => NH3 + 2-Oxobutyrate + L-Cysteine | cytosol | 4.4.1.1, 4.2.1.15 | k141_4463_2778_1519 | -
L-Cysteine hydrogen-sulfide-lyase (deaminating; pyruvate-forming) | H2O + L-Cysteine => H+ + Pyruvate + NH3 + H2S | cytosol | 4.4.1.1, 4.2.1.15 | k141_4463_2778_1519 | -
L-Cystine L-Cysteine-lyase (deaminating) | H2O + L-Cystine <=> Pyruvate + NH3 + Thiocysteine | cytosol | 4.4.1.1, 4.2.1.15 | k141_4463_2778_1519 | -
Selenomethionine methanethiol-lyase (deaminating) | H2O + Selenomethionine <=> NH3 + 2-Oxobutyrate + Methaneselenol | cytosol | 4.4.1.11 | k141_4463_2769_1525 | -
Selenocystathionine Lysteine-lyase (deaminating) | H2O + Selenocystathionine <=> NH3 + 2-Oxobutyrate + Selenocysteine | cytosol | 4.4.1.1, 4.2.1.15 | k141_4463_2778_1519 | -
2-Aminobut-2-enoate aminohydrolase (spontaneous) | H2O + 2-Aminobut-2-enoate => NH3 + 2-Oxobutyrate | cytosol | 4.4.1.11 | k141_4463_2769_1525 | -

Genes: k141_4463_2778_1519, k141_4463_2769_1525